Histidine metabolism in Klebsiella pneumoniae subsp. pneumoniae MGH 78578
Subsystem of Published model iYL1228, a genome-scale metabolic model of Klebsiella pneumoniae subsp. pneumoniae MGH 78578. It holds 14 reactions and 13 genes.
The model file names no subsystems; reactions are grouped by the subsystem or pathway that their identifiers have in BiGG, VMH, KEGG or MetaCyc, so a group may be only a fragment of its pathway.

1. phosphoribosylpyrophosphate synthetase, EC 2.7.6.1
   ATP + alpha-D-Ribose 5-phosphate <=> AMP + H+ + 5-Phospho-alpha-D-ribose 1-diphosphate  (cytoplasm)
   Genes: KPN_02238

2. ATP phosphoribosyltransferase, EC 2.4.2.17
   ATP + 5-Phospho-alpha-D-ribose 1-diphosphate => Diphosphate + 1-(5-Phosphoribosyl)-ATP  (cytoplasm)
   Genes: KPN_02475

3. phosphoribosyl-ATP pyrophosphatase, EC 3.6.1.31
   H2O + 1-(5-Phosphoribosyl)-ATP => H+ + Diphosphate + 1-(5-Phosphoribosyl)-AMP  (cytoplasm)
   Genes: KPN_02482

4. phosphoribosyl-AMP cyclohydrolase, EC 3.5.4.19
   H2O + 1-(5-Phosphoribosyl)-AMP => 1-(5-Phosphoribosyl)-5-[(5-phosphoribosylamino)methylideneamino]imidazole-4-carboxamide  (cytoplasm)
   Genes: KPN_02482

5. 1-(5-phosphoribosyl)-5-[(5-phosphoribosylamino)methylideneamino)imidazole-4-carboxamide isomerase, EC 5.3.1.16
   1-(5-Phosphoribosyl)-5-[(5-phosphoribosylamino)methylideneamino]imidazole-4-carboxamide <=> 5-[(5-phospho-1-deoxyribulos-1-ylamino)methylideneamino]-1-(5-phosphoribosyl)imidazole-4-carboxamide  (cytoplasm)
   Genes: KPN_02480

6. Imidazole-glycerol-3-phosphate synthase, EC 2.4.2.-, 4.1.3.-, 4.3.2.
   L-Glutamine + 5-[(5-phospho-1-deoxyribulos-1-ylamino)methylideneamino]-1-(5-phosphoribosyl)imidazole-4-carboxamide => 5-Amino-1-(5-Phospho-D-ribosyl)imidazole-4-carboxamide + D-erythro-1-(Imidazol-4-yl)glycerol 3-phosphate + L-Glutamate + H+  (cytoplasm)
   Genes: KPN_02481 and KPN_02479

7. imidazoleglycerol-phosphate dehydratase, EC 4.2.1.19
   D-erythro-1-(Imidazol-4-yl)glycerol 3-phosphate => H2O + 3-(Imidazol-4-yl)-2-oxopropyl phosphate  (cytoplasm)
   Genes: KPN_02478

8. histidinol-phosphate transaminase, EC 2.6.1.9
   L-Glutamate + 3-(Imidazol-4-yl)-2-oxopropyl phosphate => 2-Oxoglutarate + L-Histidinol phosphate  (cytoplasm)
   Genes: KPN_02477

9. histidinol-phosphatase, EC 3.1.3.15
   H2O + L-Histidinol phosphate => L-Histidinol + Phosphate  (cytoplasm)
   Genes: KPN_02478

10. histidinol dehydrogenase, EC 1.1.1.23
   H2O + L-Histidinol + 2 NAD+ => 3 H+ + L-Histidine + 2 NADH  (cytoplasm)
   Genes: KPN_02476

11. histidase r, EC 4.3.1.3
   L-Histidine <=> Ammonium + Urocanate  (cytoplasm)
   Genes: KPN_00796

12. urocanase, EC 4.2.1.49
   H2O + Urocanate => 4-Imidazolone-5-propanoate  (cytoplasm)
   Genes: KPN_00795

13. imidazolonepropionase, EC 3.5.2, 3.5.2.7
   4-Imidazolone-5-propanoate + H2O => N-Formimidoyl-L-glutamate + H+  (cytoplasm)
   Genes: KPN_00792

14. formimidoylglutamase, EC 3.5.3.8
   N-Formimidoyl-L-glutamate + H2O + H+ => Formamide + L-Glutamate  (cytoplasm)
   Genes: KPN_00793